One subsystem of AGORA2 Bacillus atrophaeus 1942, a genome-scale metabolic model of Bacillus atrophaeus 1942, version 2.01: 5 reactions and 10 genes.

1. galactarate dehydratase, EC 4.2.1.42
   D-Galactarate → 5-Dehydro-4-deoxy-D-glucarate + H2O  (cytosol)
   Genes: BATR1942_RS19215 or (WP_003326452.1 or BATR1942_RS16135 or BATR1942_RS14275)

2. 5-Dehydro-4-deoxy-D-glucarate hydro-lyase (decarboxylating), irreversible
   5-Dehydro-4-deoxy-D-glucarate + H+ → 2,5-Dioxopentanoate + CO2 + H2O  (cytosol)
   Genes: WP_003327960.1 or BATR1942_RS19190

3. glucarate dehydratase, EC 4.2.1.40
   D-glucarate(2-) → 5-Dehydro-4-deoxy-D-glucarate + H2O  (cytosol)
   Genes: (WP_003327964.1 or BATR1942_RS19205) or WP_003326210.1

4. D-glucarate hydro-lyase, EC 4.2.1.40
   D-glucarate(2-) → 2-Dehydro-3-deoxy-D-glucarate + H2O  (cytosol)
   Genes: (WP_003327964.1 or BATR1942_RS19205) or WP_003326210.1

5. L-Gulono-1,4-lactone lactonohydrolase
   L-gulono-1,4-lactone + H2O ⇌ L-gulonate + H+  (cytosol)
   Genes: pth [WP_003328579.1]

Genes: WP_003327960.1, BATR1942_RS19190, BATR1942_RS19215, WP_003326452.1, BATR1942_RS16135, BATR1942_RS14275, WP_003327964.1, BATR1942_RS19205, WP_003326210.1, pth

Subsystem: Ascorbate and aldarate metabolism